One subsystem of 299767.18 (emmamglass/ProbioticsAndWomensHealth), a genome-scale metabolic model of Enterobacter ludwigii: 3 reactions and 13 genes.
The model file names no subsystems; reactions are grouped by the subsystem or pathway that their identifiers have in BiGG, VMH, KEGG or MetaCyc, so a group may be only a fragment of its pathway.
Gene identifiers with a prefix, such as apv:Apar_0129, appear to be sequence matches in KEGG and can belong to other species.

1. Transketolase, Putative, EC 2.2.1.1
   D-fructose-6-phosphate + Glyceraldehyde3-phosphate ⇌ D-Xylulose5-phosphate + D-Erythrose4-phosphate  (cytosol)
   Genes: apv:Apar_0129 or elg:BH714_12495 or eec:EcWSU1_03719 or elg:BH714_22405 or elg:BH714_11905 or eec:EcWSU1_03467 or elg:BH714_11900

2. Sedoheptulose 1,7-Bisphosphate D-Glyceraldehyde-3-Phosphate-Lyase, EC 4.1.2.-, 4.1.2.13
   Glycerone-phosphate + D-Erythrose4-phosphate ⇌ Sedoheptulose 1,7-bisphosphate  (cytosol)
   Genes: elg:BH714_19250 or ecln:ECNIH4_07840 or eec:EcWSU1_03716 or elg:BH714_17135 or elg:BH714_17180

3. 5-phosphoribulose kinase, EC 2.7.1.19
   ATP + D-Ribulose5-phosphate ⇌ D-Ribulose 1,5-bisphosphate + ADP + H+  (cytosol)
   Genes: eec:EcWSU1_04154

Genes: elg:BH714_19250, ecln:ECNIH4_07840, eec:EcWSU1_03716, elg:BH714_17135, elg:BH714_17180, apv:Apar_0129, elg:BH714_12495, eec:EcWSU1_03719, elg:BH714_22405, elg:BH714_11905, eec:EcWSU1_03467, elg:BH714_11900, eec:EcWSU1_04154

Subsystem: Carbon fixation in photosynthetic organisms